One subsystem of manualGapfilling (sysbiolux/ISB705MetabolicNetworkModeling), a genome-scale metabolic model of Arabidopsis thaliana: 16 reactions and 24 genes.

- CoA_m + NAD+ + Pyruvate_m => Acetyl-CoA + CO2_m + NADH in the unknownCompartment5. pyruvate:NAD+ 2-oxidoreductase (CoA-acetylating), encoded by PDH-E1 ALPHA [AT1G01090] or IAR4 [AT1G24180] or PDH-E1 BETA [AT1G30120] or E1 ALPHA [AT1G59900] or AT2G34590 or MAB1 [AT5G50850] or EMB3003 [AT1G34430] or mtLPD1 [AT1G48030] or AT1G54220 or AT3G13930 or LPD1 [AT3G16950] or mtLPD2 [AT3G17240] or LTA3 [AT3G52200] or AT4G16155.
- Acetyl adenylate + CoA_m <=> AMP_m + Acetyl-CoA in the unknownCompartment5. Acetyl adenylate:CoA ligase (AMP-forming), encoded by ACS [AT5G36880].
- (S)-Malate_c + NAD+ => CO2_c + NADH + Pyruvate_c in the unknownCompartment3. (S)-Malate:NADP+ oxidoreductase(oxaloacetate-decarboxylating), no gene assigned.
- Orthophosphate_c + Oxaloacetate_c <=> CO2_c + H2O_c + Phosphoenolpyruvate_c in the unknownCompartment3. Orthophosphate:oxaloacetate carboxyl-lyase (phosphorylating), encoded by PPC1 [AT1G53310] or PPC4 [AT1G68750] or PPC2 [AT2G42600] or PPC3 [AT3G14940].
- Acetaldehyde + H2O_c + NAD+ => Acetate_c + H+_c + NADH in the unknownCompartment3. Acetaldehyde:NAD+ oxidoreductase, no gene assigned.
- ATP_c + HCO3- + Pyruvate_c => ADP_c + Orthophosphate_c + Oxaloacetate_c in the unknownCompartment3. Pyruvate:carbon-dioxide ligase (ADP-forming), no gene assigned.
- AMP_c + Acetyl-CoA <=> Acetyl adenylate + CoA_c in the unknownCompartment3. Acetyl adenylate:CoA ligase (AMP-forming), encoded by ACS [AT5G36880].
- ATP_m + Acetate_m => Acetyl adenylate + Pyrophosphate_m in the unknownCompartment5. Acetate:CoA ligase (AMP-forming), encoded by ACS [AT5G36880].
- H+_m + NADPH + Oxaloacetate_m <=> (S)-Malate_m + NADP+ in the unknownCompartment5. (S)-Malate:NADP+ oxidoreductase, no gene assigned.
- H+_p + NADPH + Oxaloacetate_p <=> (S)-Malate_p + NADP+ in the unknownCompartment6. (S)-Malate:NADP+ oxidoreductase, no gene assigned.
- (S)-Malate_p + NADP+ => CO2_p + NADPH + Pyruvate_p in the unknownCompartment6. (S)-Malate:NADP+ oxidoreductase(oxaloacetate-decarboxylating), encoded by NAD-ME2 [AT4G00570].
- ATP_p + Orthophosphate_p + Pyruvate_p => AMP + Phosphoenolpyruvate_p + Pyrophosphate_p in the unknownCompartment6. ATP:pyruvate,orthophosphate phosphotransferase, encoded by PPDK [AT4G15530].
- CoA + NAD+ + Pyruvate_p => Acetyl-CoA + CO2_p + NADH in the unknownCompartment6. pyruvate:NAD+ 2-oxidoreductase (CoA-acetylating), encoded by EMB3003 [AT1G34430] or mtLPD1 [AT1G48030] or AT1G54220 or AT3G13930 or LPD1 [AT3G16950] or mtLPD2 [AT3G17240] or LTA3 [AT3G52200] or AT4G16155.
- ATP_p + Acetyl-CoA + HCO3- => ADP_p + Malonyl-CoA + Orthophosphate_p in the unknownCompartment6. Acetyl-CoA:carbon-dioxide ligase (ADP-forming), encoded by ACC1 [AT1G36160] or CAC3 [AT2G38040].
- Acetyl-CoA + Glyoxylate + H2O_x <=> (S)-Malate_x + CoA_x in the unknownCompartment8. L-Malate glyoxylate-lyase (CoA-acetylating), encoded by MLS [AT5G03860].
- ATP_c + Acetyl-CoA + HCO3- => ADP_c + Malonyl-CoA + Orthophosphate_c in the unknownCompartment3. Acetyl-CoA:carbon-dioxide ligase (ADP-forming), encoded by ACC1 [AT1G36160] or CAC3 [AT2G38040].

Subsystem: Pyruvate metabolism